Path2Models BMID000000142687: Porphyrin and chlorophyll metabolism
Organism: Streptococcus equi subsp. zooepidemicus (strain ATCC 35246 / C74-63)
4 reactions and 3 genes.
The model assigns no subsystems; reactions are grouped by the KEGG pathway of their KEGG reaction, so a group may be only a fragment of its pathway. Arrows are two-way because the pipeline did not curate directions.

1. Bilirubin beta-diglucuronide glucuronosohydrolase, EC 1.-.-.-, 3.2.1.31
   bis(beta-glucosyluronate)bilirubin + 2 H2O + 3 AH2 ⇌ 2 D-glucopyranuronate + 3 an oxidized electron acceptor + D-Urobilinogen  (intracellular)
   Genes: SeseC_00836

2. L-glutamate:tRNA(Glu) ligase (AMP-forming), EC 6.1.1.17, 6.1.1.24
   ATP + L-glutamate + tRNA(Glu) ⇌ diphosphate(3-) + AMP + L-glutamyl-tRNA(Glu)  (intracellular)
   Genes: SeseC_00268

3. coproporphyrinogen-III:S-adenosyl-L-methionine oxidoreductase(decarboxylating), EC 1.3.99.22
   2 CO(2) + 2 5'-deoxyadenosine + protoporphyrinogen(2-) + 2 L-methionine zwitterion ⇌ 2 S-adenosyl-L-methionine + coproporphyrinogen III(4-)  (intracellular)
   Genes: SeseC_01567

4. Coproporphyrinogen:oxygen oxidoreductase(decarboxylating), EC 1.3.3.3
   2 H(+) + dioxygen + coproporphyrinogen III(4-) ⇌ 2 CO(2) + 2 H2O + protoporphyrinogen(2-)  (intracellular)
   Genes: SeseC_01567

Genes: SeseC_01567, SeseC_00836, SeseC_00268